# Microbial metabolism in diverse environments - Staphylococcus aureus subsp. aureus TCH60
KEGG pathway suq01120
Organism: Staphylococcus aureus subsp. aureus TCH60 (Prokaryotes > Bacteria > Bacilli > Staphylococcus)
Genes are placed on KEGG's reference pathway by orthology. The organism may not use every step.
Class: Pathway map

Pentose phosphate pathway (Pentose phosphate cycle) (module M00004, complete in this genome):
Step 1: beta-D-Glucose 6-phosphate <=> D-Glucono-1,5-lactone 6-phosphate. beta-D-Glucose 6-phosphate + NADP+ <=> D-Glucono-1,5-lactone 6-phosphate + NADPH + H+ (R02736, EC 1.1.1.363, 1.1.1.49). Catalysed by glucose-6-phosphate 1-dehydrogenase: zwf (HMPREF0772_11636). Alternatively: beta-D-Glucose 6-phosphate + NAD+ <=> D-Glucono-1,5-lactone 6-phosphate + NADH + H+ (R10907, EC 1.1.1.363). Catalysed by glucose-6-phosphate 1-dehydrogenase: zwf.
Step 2: D-Glucono-1,5-lactone 6-phosphate <=> 6-Phospho-D-gluconate. D-Glucono-1,5-lactone 6-phosphate + H2O <=> 6-Phospho-D-gluconate (R02035, EC 3.1.1.31). Catalysed by 6-phosphogluconolactonase: HMPREF0772_11219.
Step 3: 6-Phospho-D-gluconate <=> D-Ribulose 5-phosphate. 6-Phospho-D-gluconate + NADP+ <=> D-Ribulose 5-phosphate + CO2 + NADPH + H+ (R01528, EC 1.1.1.44). Catalysed by 6-phosphogluconate dehydrogenase: gnd (HMPREF0772_11629). Alternatively: 6-Phospho-D-gluconate + NAD+ <=> D-Ribulose 5-phosphate + CO2 + NADH + H+ (R10221, EC 1.1.1.343). Catalysed by 6-phosphogluconate dehydrogenase: gnd.
Step 4: D-Ribulose 5-phosphate <=> D-Xylulose 5-phosphate (R01529, EC 5.1.3.1). Catalysed by ribulose-phosphate 3-epimerase: rpe (HMPREF0772_12010).
Step 5: From the product of step 3: D-Ribulose 5-phosphate <=> D-Ribose 5-phosphate. D-Ribose 5-phosphate <=> D-Ribulose 5-phosphate (R01056, EC 5.3.1.6). Catalysed by ribose 5-phosphate isomerase A: rpiA (HMPREF0772_10858).
Step 6: D-Ribose 5-phosphate + D-Xylulose 5-phosphate <=> Sedoheptulose 7-phosphate + D-Glyceraldehyde 3-phosphate. Sedoheptulose 7-phosphate + D-Glyceraldehyde 3-phosphate <=> D-Ribose 5-phosphate + D-Xylulose 5-phosphate (R01641, EC 2.2.1.1). Catalysed by transketolase: tkt (HMPREF0772_11866).
Step 7: Sedoheptulose 7-phosphate + D-Glyceraldehyde 3-phosphate <=> D-Erythrose 4-phosphate + D-Fructose 6-phosphate (R08575, EC 2.2.1.2). Catalysed by transaldolase: HMPREF0772_11372.
Step 8: D-Erythrose 4-phosphate + D-Xylulose 5-phosphate <=> D-Fructose 6-phosphate + D-Glyceraldehyde 3-phosphate. D-Fructose 6-phosphate + D-Glyceraldehyde 3-phosphate <=> D-Erythrose 4-phosphate + D-Xylulose 5-phosphate (R01067, EC 2.2.1.1). Catalysed by transketolase: tkt.
Step 9: D-Fructose 6-phosphate <=> alpha-D-Glucose 6-phosphate. alpha-D-Glucose 6-phosphate <=> D-Fructose 6-phosphate (R13199, EC 5.3.1.9). Catalysed by glucose-6-phosphate isomerase: pgi (HMPREF0772_12284).
Step 10: alpha-D-Glucose 6-phosphate <=> beta-D-Glucose 6-phosphate (R02739, EC 5.3.1.9). Catalysed by glucose-6-phosphate isomerase: pgi.

Formaldehyde assimilation, ribulose monophosphate pathway (module M00345, complete in this genome):
Step 1: D-Ribulose 5-phosphate + Formaldehyde <=> D-arabino-Hex-3-ulose 6-phosphate (R05338, EC 4.1.2.43). Catalysed by 3-hexulose-6-phosphate synthase: hxlA (HMPREF0772_12618).
Step 2: D-arabino-Hex-3-ulose 6-phosphate <=> D-Fructose 6-phosphate (R05339, EC 5.3.1.27). Catalysed by 6-phospho-3-hexuloisomerase: hxlB (HMPREF0772_12617).
Step 3: D-Fructose 6-phosphate <=> D-Fructose 1,6-bisphosphate. ATP + D-Fructose 6-phosphate <=> ADP + D-Fructose 1,6-bisphosphate (R00756, EC 2.7.1.11). Catalysed by 6-phosphofructokinase 1: pfkA (HMPREF0772_11453).
Step 4: D-Fructose 1,6-bisphosphate <=> D-Glyceraldehyde 3-phosphate. D-Fructose 1,6-bisphosphate <=> Glycerone phosphate + D-Glyceraldehyde 3-phosphate (R01068, EC 4.1.2.13). Catalysed by fructose-bisphosphate aldolase, class I: HMPREF0772_10586; fructose-bisphosphate aldolase, class II: fba (HMPREF0772_11065).

Phosphate acetyltransferase-acetate kinase pathway, acetyl-CoA => acetate (module M00579, complete in this genome):
Step 1: Acetyl-CoA <=> Acetyl phosphate. Acetyl-CoA + Orthophosphate <=> CoA + Acetyl phosphate (R00230, EC 2.3.1.8). Catalysed by phosphate acetyltransferase: pta (HMPREF0772_12600).
Step 2: Acetyl phosphate <=> Acetate. ATP + Acetate <=> ADP + Acetyl phosphate (R00315, EC 2.7.2.1). Catalysed by acetate kinase: ackA (HMPREF0772_11441).

Reductive pentose phosphate cycle (Calvin cycle) (module M00165, partly present):
Step 1: CO2 + D-Ribulose 1,5-bisphosphate <=> 3-Phospho-D-glycerate. Reaction R00024. No gene is listed for this step.
Step 2: 3-Phospho-D-glycerate <=> 3-Phospho-D-glyceroyl phosphate. ATP + 3-Phospho-D-glycerate <=> ADP + 3-Phospho-D-glyceroyl phosphate (R01512, EC 2.7.2.3). Catalysed by phosphoglycerate kinase: pgk (HMPREF0772_12405).
Step 3: 3-Phospho-D-glyceroyl phosphate <=> D-Glyceraldehyde 3-phosphate. D-Glyceraldehyde 3-phosphate + Orthophosphate + NAD+ <=> 3-Phospho-D-glyceroyl phosphate + NADH + H+ (R01061, EC 1.2.1.12, 1.2.1.59). Catalysed by glyceraldehyde 3-phosphate dehydrogenase (phosphorylating): gap (HMPREF0772_12406); glyceraldehyde-3-phosphate dehydrogenase (NAD(P)+) (phosphorylating): gap (HMPREF0772_11464). Alternatively: D-Glyceraldehyde 3-phosphate + Orthophosphate + NADP+ <=> 3-Phospho-D-glyceroyl phosphate + NADPH + H+ (R01063, EC 1.2.1.59). Catalysed by glyceraldehyde-3-phosphate dehydrogenase (NAD(P)+) (phosphorylating): gap.
Step 4: D-Glyceraldehyde 3-phosphate <=> Glycerone phosphate (R01015, EC 5.3.1.1). Catalysed by triosephosphate isomerase (TIM): tpiA (HMPREF0772_12404).
Step 5: D-Glyceraldehyde 3-phosphate + Glycerone phosphate <=> D-Fructose 1,6-bisphosphate. Reaction R01068 (HMPREF0772_10586, fba), as in step 4 of module M00345.
Step 6: D-Fructose 1,6-bisphosphate <=> D-Fructose 6-phosphate. D-Fructose 1,6-bisphosphate + H2O <=> D-Fructose 6-phosphate + Orthophosphate (R00762, EC 3.1.3.11). Catalysed by fructose-1,6-bisphosphatase III: HMPREF0772_10677.
Step 7: D-Fructose 6-phosphate + D-Glyceraldehyde 3-phosphate <=> D-Erythrose 4-phosphate + D-Xylulose 5-phosphate. Reaction R01067 (tkt), as in step 8 of module M00004.
Step 8: D-Erythrose 4-phosphate + Glycerone phosphate <=> Sedoheptulose 1,7-bisphosphate. Sedoheptulose 1,7-bisphosphate <=> Glycerone phosphate + D-Erythrose 4-phosphate (R01829, EC 4.1.2.13). Catalysed by fructose-bisphosphate aldolase, class I: HMPREF0772_10586; fructose-bisphosphate aldolase, class II: fba.
Step 9: From the product of step 7: D-Erythrose 4-phosphate + D-Fructose 6-phosphate <=> Sedoheptulose 7-phosphate + D-Glyceraldehyde 3-phosphate. Reaction R08575 (HMPREF0772_11372), as in step 7 of module M00004.
Step 10: From the product of step 8: Sedoheptulose 1,7-bisphosphate <=> Sedoheptulose 7-phosphate. Reaction R01845. No gene is listed for this step.
Step 11: Sedoheptulose 7-phosphate + D-Glyceraldehyde 3-phosphate <=> D-Ribose 5-phosphate + D-Xylulose 5-phosphate. Reaction R01641 (tkt), as in step 6 of module M00004.
Step 12: D-Ribose 5-phosphate <=> D-Ribulose 5-phosphate. Reaction R01056 (rpiA), as in step 5 of module M00004.
Step 13: From the product of step 11: D-Xylulose 5-phosphate <=> D-Ribulose 5-phosphate. Reaction R01529 (rpe), as in step 4 of module M00004.
Step 14: D-Ribulose 5-phosphate <=> D-Ribulose 1,5-bisphosphate. Reaction R01523. No gene is listed for this step.

Reductive citrate cycle (Arnon-Buchanan cycle) (module M00173, partly present):
Step 1: Acetyl-CoA <=> Pyruvate. 2 Reduced ferredoxin + Acetyl-CoA + CO2 + 2 H+ <=> 2 Oxidized ferredoxin + Pyruvate + CoA (R01196, EC 1.2.7.11). Catalysed by 2-oxoglutarate/2-oxoacid ferredoxin oxidoreductase subunit alpha: HMPREF0772_11939; 2-oxoglutarate/2-oxoacid ferredoxin oxidoreductase subunit beta: HMPREF0772_11938.
Step 2: Pyruvate <=> Phosphoenolpyruvate. Reaction R00199 or R00206. No gene is listed for this step.
Step 3: Phosphoenolpyruvate <=> Oxaloacetate. Reaction R00345. No gene is listed for this step.
- Alternative to steps 2-3: Pyruvate <=> Oxaloacetate. ATP + Pyruvate + HCO3- <=> ADP + Orthophosphate + Oxaloacetate (R00344, EC 6.4.1.1). Catalysed by pyruvate carboxylase: pyc (HMPREF0772_12118).
Step 4: Oxaloacetate <=> (S)-Malate. Reaction R00342. No gene is listed for this step.
Step 5: (S)-Malate <=> Fumarate. (S)-Malate <=> Fumarate + H2O (R01082, EC 4.2.1.2). Catalysed by fumarate hydratase, class II: fumC (HMPREF0772_11293).
Step 6: Fumarate <=> Succinate. Quinone + Succinate <=> Hydroquinone + Fumarate (R02164, EC 1.3.5.1). Catalysed by succinate dehydrogenase flavoprotein subunit: sdhA (HMPREF0772_12085); succinate dehydrogenase iron-sulfur subunit: sdhB (HMPREF0772_12084); succinate dehydrogenase cytochrome b subunit: HMPREF0772_12086.
Step 7: Succinate <=> Succinyl-CoA. ATP + Succinate + CoA <=> ADP + Orthophosphate + Succinyl-CoA (R00405, EC 6.2.1.5). Catalysed by succinyl-CoA synthetase alpha subunit: HMPREF0772_11985; succinyl-CoA synthetase beta subunit: sucC (HMPREF0772_11986).
Step 8: Succinyl-CoA <=> 2-Oxoglutarate. 2 Reduced ferredoxin + Succinyl-CoA + CO2 + 2 H+ <=> 2 Oxidized ferredoxin + 2-Oxoglutarate + CoA (R01197, EC 1.2.7.11, 1.2.7.3). Catalysed by 2-oxoglutarate/2-oxoacid ferredoxin oxidoreductase subunit alpha: HMPREF0772_11939; 2-oxoglutarate/2-oxoacid ferredoxin oxidoreductase subunit beta: HMPREF0772_11938.
Step 9: 2-Oxoglutarate <=> Isocitrate. Isocitrate + NADP+ <=> 2-Oxoglutarate + CO2 + NADPH + H+ (R00267, EC 1.1.1.42). Catalysed by isocitrate dehydrogenase: icd (HMPREF0772_11457).
Step 10: Isocitrate <=> cis-Aconitate. Isocitrate <=> cis-Aconitate + H2O (R01900, EC 4.2.1.3). Catalysed by aconitate hydratase: acnA (HMPREF0772_11859).
Step 11: cis-Aconitate <=> Citrate. Citrate <=> cis-Aconitate + H2O (R01325, EC 4.2.1.3). Catalysed by aconitate hydratase: acnA.
Step 12: Citrate <=> (3S)-Citryl-CoA. Reaction R01322. No gene is listed for this step.
Step 13: (3S)-Citryl-CoA <=> Oxaloacetate + Acetyl-CoA. Reaction R00354. No gene is listed for this step.

Assimilatory nitrate reduction, nitrate => ammonia (module M00531, partly present):
Step 1: Nitrate <=> Nitrite. Nitrite + Acceptor + H2O <=> Nitrate + Reduced acceptor (R00798, EC 1.7.99.-). Catalysed by nitrate reductase / nitrite oxidoreductase, alpha subunit: HMPREF0772_10790; nitrate reductase / nitrite oxidoreductase, beta subunit: narH (HMPREF0772_10791); nitrate reductase gamma subunit: narI (HMPREF0772_10793).
Step 2: Nitrite <=> Ammonia. Ammonia + 3 NAD+ + 2 H2O <=> Nitrite + 3 NADH + 3 H+ (R00787, EC 1.7.1.4). Catalysed by nitrite reductase [NAD(P)H] small subunit: nirD (HMPREF0772_10788); nitrite reductase [NAD(P)H] large subunit: nirB (HMPREF0772_10787). Alternatively: Ammonia + 3 NADP+ + 2 H2O <=> Nitrite + 3 NADPH + 3 H+ (R00789, EC 1.7.1.4). Catalysed by nitrite reductase [NAD(P)H] small subunit: nirD; nitrite reductase [NAD(P)H] large subunit: nirB.

Further reactions:
- Acetyl-CoA <=> Malonyl-CoA. ATP + Acetyl-CoA + HCO3- <=> ADP + Orthophosphate + Malonyl-CoA (R00742, EC 6.4.1.2). Catalysed by acetyl-CoA carboxylase, biotin carboxylase subunit: HMPREF0772_11535, accC (HMPREF0772_11614); acetyl-CoA carboxylase carboxyl transferase subunit alpha: accA (HMPREF0772_11452); acetyl-CoA carboxylase carboxyl transferase subunit beta: accD (HMPREF0772_11451); acetyl-CoA carboxylase biotin carboxyl carrier protein: HMPREF0772_11534, accB (HMPREF0772_11613).
- Propenoyl-CoA <=> Propanoyl-CoA. Propanoyl-CoA + NADP+ <=> Propenoyl-CoA + NADPH + H+ (R00919, EC 1.3.1.-). Catalysed by acrylyl-CoA reductase (NADPH): HMPREF0772_10818.
- (S)-3-Hydroxybutanoyl-CoA <=> Acetoacetyl-CoA. (S)-3-Hydroxybutanoyl-CoA + NAD+ <=> Acetoacetyl-CoA + NADH + H+ (R01975, EC 1.1.1.35). Catalysed by 3-hydroxyacyl-CoA dehydrogenase: HMPREF0772_10273.
- Acetoacetyl-CoA <=> Acetyl-CoA. 2 Acetyl-CoA <=> CoA + Acetoacetyl-CoA (R00238, EC 2.3.1.16, 2.3.1.9). Catalysed by acetyl-CoA C-acetyltransferase: HMPREF0772_10140, HMPREF0772_12613; acetyl-CoA acyltransferase: HMPREF0772_10274.
- Catechol <=> 2-Hydroxymuconate semialdehyde. Catechol + Oxygen <=> 2-Hydroxymuconate semialdehyde (R00816, EC 1.13.11.2). Catalysed by catechol 2,3-dioxygenase: HMPREF0772_10671, HMPREF0772_12037.
- 2-Hydroxymuconate <=> gamma-Oxalocrotonate (R03966, EC 5.3.2.6). Catalysed by 4-oxalocrotonate tautomerase: dmpI (HMPREF0772_11844).
- Acetaldehyde <=> Acetyl-CoA. Acetaldehyde + CoA + NAD+ <=> Acetyl-CoA + NADH + H+ (R00228, EC 1.2.1.10). Catalysed by acetaldehyde dehydrogenase / alcohol dehydrogenase: HMPREF0772_10350.
- 4-Methylcatechol <=> 2-Hydroxy-5-methyl-cis,cis-muconic semialdehyde. 4-Methylcatechol + Oxygen <=> 2-Hydroxy-5-methyl-cis,cis-muconic semialdehyde (R05295, EC 1.13.11.2). Catalysed by catechol 2,3-dioxygenase: HMPREF0772_10671, HMPREF0772_12037.
- 2-Hydroxy-5-methyl-cis,cis-muconate <=> 2-Oxo-5-methyl-cis-muconate (R05389, EC 5.3.2.6). Catalysed by 4-oxalocrotonate tautomerase: dmpI.
- Oxaloacetate + Acetyl-CoA <=> Citrate. Citrate + CoA <=> Acetyl-CoA + H2O + Oxaloacetate (R00351, EC 2.3.3.1). Catalysed by citrate synthase: HMPREF0772_11456.
- Isocitrate <=> Oxalosuccinate. Isocitrate + NADP+ <=> Oxalosuccinate + NADPH + H+ (R01899, EC 1.1.1.42). Catalysed by isocitrate dehydrogenase: icd.
- Oxalosuccinate <=> 2-Oxoglutarate. Oxalosuccinate <=> 2-Oxoglutarate + CO2 (R00268, EC 1.1.1.42). Catalysed by isocitrate dehydrogenase: icd.
- 2-Oxoglutarate <=> L-Glutamate. L-Glutamate + NADP+ + H2O <=> 2-Oxoglutarate + Ammonia + NADPH + H+ (R00248, EC 1.4.1.13). Catalysed by glutamate synthase (NADPH) large chain: HMPREF0772_10051; glutamate synthase (NADPH) small chain: gltD (HMPREF0772_10050).
- Glutaryl-CoA <=> Crotonoyl-CoA. Glutaryl-CoA + Electron-transferring flavoprotein <=> Crotonoyl-CoA + Reduced electron-transferring flavoprotein + CO2 (R02488, EC 1.3.8.6). Catalysed by glutaryl-CoA dehydrogenase: HMPREF0772_10272.
- Glycine <=> L-Serine. 5,10-Methylenetetrahydrofolate + Glycine + H2O <=> Tetrahydrofolate + L-Serine (R00945, EC 2.1.2.1). Catalysed by glycine hydroxymethyltransferase: glyA (HMPREF0772_11078).
- Hydroxypyruvate <=> D-Glycerate. D-Glycerate + NAD+ <=> Hydroxypyruvate + NADH + H+ (R01388, EC 1.1.1.26). Catalysed by glyoxylate reductase: pdxB (HMPREF0772_12317).
- D-Glycerate <=> 2-Phospho-D-glycerate. D-Glycerate + ATP <=> 2-Phospho-D-glycerate + ADP (R08572, EC 2.7.1.165). Catalysed by glycerate 2-kinase: HMPREF0772_10756, HMPREF0772_12441.
- 2-Phospho-D-glycerate <=> Phosphoenolpyruvate. 2-Phospho-D-glycerate <=> Phosphoenolpyruvate + H2O (R00658, EC 4.2.1.11). Catalysed by enolase 1/2/3: eno (HMPREF0772_12402).
- 3-Oxoadipyl-CoA <=> Succinyl-CoA. Succinyl-CoA + Acetyl-CoA <=> CoA + 3-Oxoadipyl-CoA (R00829, EC 2.3.1.16). Catalysed by acetyl-CoA acyltransferase: HMPREF0772_10274.
- Acetate <=> Acetyl-CoA. ATP + Acetate + CoA <=> AMP + Diphosphate + Acetyl-CoA (R00235, EC 6.2.1.1). Catalysed by acetyl-CoA synthetase: HMPREF0772_10583, HMPREF0772_11420.
- Formate + Tetrahydrofolate <=> 10-Formyltetrahydrofolate. Tetrahydrofolate + Formate + ATP <=> ADP + Orthophosphate + 10-Formyltetrahydrofolate (R00943, EC 6.3.4.3). Catalysed by formate--tetrahydrofolate ligase: fhs (HMPREF0772_11421).
- 10-Formyltetrahydrofolate <=> 5,10-Methenyltetrahydrofolate. 5,10-Methenyltetrahydrofolate + H2O <=> 10-Formyltetrahydrofolate + H+ (R01655, EC 3.5.4.9). Catalysed by methylenetetrahydrofolate dehydrogenase (NADP+) / methenyltetrahydrofolate cyclohydrolase: folD (HMPREF0772_12170).
- 5,10-Methenyltetrahydrofolate <=> 5,10-Methylenetetrahydrofolate. 5,10-Methylenetetrahydrofolate + NADP+ <=> 5,10-Methenyltetrahydrofolate + NADPH (R01220, EC 1.5.1.5). Catalysed by methylenetetrahydrofolate dehydrogenase (NADP+) / methenyltetrahydrofolate cyclohydrolase: folD.
- 5,10-Methylenetetrahydrofolate <=> 5-Methyltetrahydrofolate. 5-Methyltetrahydrofolate + NAD+ <=> 5,10-Methylenetetrahydrofolate + NADH + H+ (R07168, EC 1.5.1.54). Catalysed by methionine synthase / methylenetetrahydrofolate reductase (NADH): HMPREF0772_10137.
- L-Aspartate <=> 4-Phospho-L-aspartate. ATP + L-Aspartate <=> ADP + 4-Phospho-L-aspartate (R00480, EC 2.7.2.4). Catalysed by aspartate kinase: HMPREF0772_11816, HMPREF0772_11881.
- 4-Phospho-L-aspartate <=> L-Aspartate 4-semialdehyde. L-Aspartate 4-semialdehyde + Orthophosphate + NADP+ <=> 4-Phospho-L-aspartate + NADPH + H+ (R02291, EC 1.2.1.11). Catalysed by aspartate-semialdehyde dehydrogenase: asd (HMPREF0772_11815).
- Ascorbate <=> L-Ascorbate 6-phosphate. Protein N(pi)-phospho-L-histidine + Ascorbate <=> Protein histidine + L-Ascorbate 6-phosphate (R07671, EC 2.7.1.194). Catalysed by ascorbate PTS system EIIA or EIIAB component: HMPREF0772_10164; ascorbate PTS system EIIB component: HMPREF0772_10165; ascorbate PTS system EIIC component: HMPREF0772_10166.
- Oxaloacetate <=> Phosphoenolpyruvate. ATP + Oxaloacetate <=> ADP + Phosphoenolpyruvate + CO2 (R00341, EC 4.1.1.49). Catalysed by phosphoenolpyruvate carboxykinase (ATP): pckA (HMPREF0772_11365).
- Sulfite <=> Hydrogen sulfide. Hydrogen sulfide + 3 NADP+ + 3 H2O <=> Sulfite + 3 NADPH + 3 H+ (R00858, EC 1.8.1.2). Catalysed by sulfite reductase (NADPH) flavoprotein alpha-component: HMPREF0772_10570.
- Nitrate <=> Nitrite. Nitrate + Hydroquinone <=> Nitrite + Quinone + H2O (R09497, EC 1.7.5.1). Catalysed by nitrate reductase / nitrite oxidoreductase, alpha subunit: HMPREF0772_10790; nitrate reductase / nitrite oxidoreductase, beta subunit: narH; nitrate reductase gamma subunit: narI.
- Thiosulfate <=> Tetrathionate. 2 Thiosulfate + Decylubiquinone <=> Tetrathionate + Decylubiquinol (R07177, EC 1.8.5.2). Catalysed by thiosulfate dehydrogenase (quinone) large subunit: HMPREF0772_12480.
- (Z)-But-2-ene-1,2,3-tricarboxylate <=> (2S,3R)-3-Hydroxybutane-1,2,3-tricarboxylate. (2S,3R)-3-Hydroxybutane-1,2,3-tricarboxylate <=> (Z)-But-2-ene-1,2,3-tricarboxylate + H2O (R04425, EC 4.2.1.99). Catalysed by aconitate hydratase A / 2-methylisocitrate dehydratase: acnA.
- (S)-Malate <=> Oxaloacetate. (S)-Malate + Quinone <=> Oxaloacetate + Hydroquinone (R00361, EC 1.1.5.4). Catalysed by malate dehydrogenase (quinone): mqo (HMPREF0772_10585), mqo (HMPREF0772_10824).
- Nitric oxide <=> Nitrous oxide. 2 Nitric oxide + 2 Ferrocytochrome c + 2 H+ <=> Nitrous oxide + 2 Ferricytochrome c + H2O (R00294, EC 1.7.2.5). Catalysed by nitric oxide reductase subunit B: HMPREF0772_10238.
- Acetaldehyde <=> Acetate. Acetaldehyde + NAD+ + H2O <=> Acetate + NADH + H+ (R00710, EC 1.2.1.3). Catalysed by aldehyde dehydrogenase (NAD+): HMPREF0772_10331, HMPREF0772_11068.
- Glycolate <=> Glyoxylate. Glycolate + NAD+ <=> Glyoxylate + NADH + H+ (R00717, EC 1.1.1.26). Catalysed by glyoxylate reductase: pdxB.
- Pyruvate <=> Phosphoenolpyruvate. ATP + Pyruvate <=> ADP + Phosphoenolpyruvate (R00200, EC 2.7.1.40). Catalysed by pyruvate kinase: pyk (HMPREF0772_11454).
- Pyruvate <=> Acetyl-CoA. Pyruvate + CoA + NAD+ <=> Acetyl-CoA + CO2 + NADH + H+ (R00209, EC 1.2.1.104). Catalysed by pyruvate dehydrogenase E1 component subunit alpha: pdhA (HMPREF0772_12139); pyruvate dehydrogenase E1 component subunit beta: HMPREF0772_12138; dihydrolipoyl dehydrogenase: lpdA (HMPREF0772_11622), lpdA (HMPREF0772_12136); pyruvate dehydrogenase E2 component (dihydrolipoyllysine-residue acetyltransferase): HMPREF0772_12137.
- Pyruvate <=> Acetyl-CoA. Acetyl-CoA + Formate <=> CoA + Pyruvate (R00212, EC 2.3.1.54). Catalysed by formate C-acetyltransferase: pflB (HMPREF0772_10280).
- L-Glutamate <=> L-Glutamine. 2 L-Glutamate + NADP+ <=> L-Glutamine + 2-Oxoglutarate + NADPH + H+ (R00114, EC 1.4.1.13). Catalysed by glutamate synthase (NADPH) large chain: HMPREF0772_10051; glutamate synthase (NADPH) small chain: gltD.
- L-Glutamate <=> 2-Oxoglutarate. L-Glutamate + NAD+ + H2O <=> 2-Oxoglutarate + Ammonia + NADH + H+ (R00243, EC 1.4.1.2). Catalysed by glutamate dehydrogenase: HMPREF0772_12288.
- 2-Oxoglutarate <=> Succinyl-CoA. 2-Oxoglutarate + CoA + NAD+ <=> Succinyl-CoA + CO2 + NADH + H+ (R08549, EC 1.2.1.105). Catalysed by 2-oxoglutarate dehydrogenase E1 component: sucA (HMPREF0772_11796); dihydrolipoyl dehydrogenase: lpdA; 2-oxoglutarate dehydrogenase E2 component (dihydrolipoamide succinyltransferase): sucB (HMPREF0772_11797).
- 4-Aminobutanoate <=> Succinate semialdehyde. 4-Aminobutanoate + 2-Oxoglutarate <=> Succinate semialdehyde + L-Glutamate (R01648, EC 2.6.1.19). Catalysed by 4-aminobutyrate aminotransferase: HMPREF0772_10588.
- L-Glutamyl-tRNA(Glu) <=> (S)-4-Amino-5-oxopentanoate. L-Glutamyl-tRNA(Glu) + NADPH + H+ <=> (S)-4-Amino-5-oxopentanoate + tRNA(Glu) + NADP+ (R04109, EC 1.2.1.70). Catalysed by glutamyl-tRNA reductase: hemA (HMPREF0772_11478).
- (S)-4-Amino-5-oxopentanoate <=> 5-Aminolevulinate. 5-Aminolevulinate <=> (S)-4-Amino-5-oxopentanoate (R02272, EC 5.4.3.8). Catalysed by glutamate-1-semialdehyde 2,1-aminomutase: hemL (HMPREF0772_11280), hemL (HMPREF0772_11483).
- 5-Aminolevulinate <=> Porphobilinogen. 2 5-Aminolevulinate <=> Porphobilinogen + 2 H2O (R00036, EC 4.2.1.24). Catalysed by porphobilinogen synthase: hemB (HMPREF0772_11482).
- Porphobilinogen <=> Hydroxymethylbilane. 4 Porphobilinogen + H2O <=> Hydroxymethylbilane + 4 Ammonia (R00084, EC 2.5.1.61). Catalysed by hydroxymethylbilane synthase: hemC (HMPREF0772_11480).
- Hydroxymethylbilane <=> Uroporphyrinogen III. Hydroxymethylbilane <=> Uroporphyrinogen III + H2O (R03165, EC 4.2.1.75). Catalysed by uroporphyrinogen-III synthase: hemD (HMPREF0772_11481).
- Uroporphyrinogen III <=> Precorrin 2. 2 S-Adenosyl-L-methionine + Uroporphyrinogen III <=> 2 S-Adenosyl-L-homocysteine + Precorrin 2 (R03194, EC 2.1.1.107). Catalysed by uroporphyrin-III C-methyltransferase: cobA (HMPREF0772_10789).
- 3-Phospho-D-glycerate <=> 3-Phosphonooxypyruvate. 3-Phospho-D-glycerate + NAD+ <=> 3-Phosphonooxypyruvate + NADH + H+ (R01513, EC 1.1.1.95). Catalysed by D-3-phosphoglycerate dehydrogenase / 2-oxoglutarate reductase: serA (HMPREF0772_11429).
- D-Ribose 5-phosphate <=> 5-Phospho-alpha-D-ribose 1-diphosphate. ATP + D-Ribose 5-phosphate <=> AMP + 5-Phospho-alpha-D-ribose 1-diphosphate (R01049, EC 2.7.6.1). Catalysed by ribose-phosphate pyrophosphokinase: prs (HMPREF0772_10019).
- D-Lysine <=> 6-Amino-2-oxohexanoate. D-Lysine + 2-Oxo acid <=> 6-Amino-2-oxohexanoate + D-Amino acid (R02851, EC 2.6.1.21). Catalysed by D-alanine transaminase: dat (HMPREF0772_11402).
- L-Serine <=> O-Acetyl-L-serine. L-Serine + Acetyl-CoA <=> O-Acetyl-L-serine + CoA (R00586, EC 2.3.1.30). Catalysed by serine O-acetyltransferase: cysE (HMPREF0772_12661).
- Hydrogen sulfide + O-Acetyl-L-serine <=> Acetate + L-Cysteine. O-Acetyl-L-serine + Hydrogen sulfide <=> L-Cysteine + Acetate (R00897, EC 2.5.1.47). Catalysed by cysteine synthase: cysK (HMPREF0772_10005).
- L-Serine <=> 5,10-Methylenetetrahydromethanopterin. L-Serine + 5,6,7,8-Tetrahydromethanopterin <=> 5,10-Methylenetetrahydromethanopterin + Glycine + H2O (R09099, EC 2.1.2.1). Catalysed by glycine hydroxymethyltransferase: glyA.
- 2-Phospho-D-glycerate <=> 3-Phospho-D-glycerate (R01518, EC 5.4.2.11, 5.4.2.12). Catalysed by 2,3-bisphosphoglycerate-dependent phosphoglycerate mutase: HMPREF0772_10119, HMPREF0772_10771; 2,3-bisphosphoglycerate-independent phosphoglycerate mutase: gpmI (HMPREF0772_12403).
- alpha-D-Glucose 6-phosphate <=> beta-D-Fructose 6-phosphate (R02740, EC 5.3.1.9). Catalysed by glucose-6-phosphate isomerase: pgi.
- Formate <=> CO2. Formate + NAD+ <=> H+ + CO2 + NADH (R00519, EC 1.17.1.9). Catalysed by formate dehydrogenase: pdxB (HMPREF0772_10322); formate dehydrogenase major subunit: HMPREF0772_10886.
- 2,3-Dihydroxytoluene <=> 2-Hydroxy-6-keto-2,4-heptadienoate. 2,3-Dihydroxytoluene + Oxygen <=> 2-Hydroxy-6-keto-2,4-heptadienoate (R04089, EC 1.13.11.2). Catalysed by catechol 2,3-dioxygenase: HMPREF0772_10671, HMPREF0772_12037.
- D-Gluconic acid <=> 6-Phospho-D-gluconate. ATP + D-Gluconic acid <=> ADP + 6-Phospho-D-gluconate (R01737, EC 2.7.1.12). Catalysed by gluconokinase: gntK (HMPREF0772_10691).
- L-Aspartate 4-semialdehyde <=> (2S,4S)-4-Hydroxy-2,3,4,5-tetrahydrodipicolinate. L-Aspartate 4-semialdehyde + Pyruvate <=> (2S,4S)-4-Hydroxy-2,3,4,5-tetrahydrodipicolinate + H2O (R10147, EC 4.3.3.7). Catalysed by 4-hydroxy-tetrahydrodipicolinate synthase: dapA (HMPREF0772_11814).
- 3-Hydroxypimeloyl-CoA <=> 3-Oxopimeloyl-CoA. 3-Hydroxypimeloyl-CoA + NAD+ <=> 3-Oxopimeloyl-CoA + NADH + H+ (R05305, EC 1.1.1.35). Catalysed by 3-hydroxyacyl-CoA dehydrogenase: HMPREF0772_10273.
- 3-Oxopimeloyl-CoA <=> Glutaryl-CoA. 3-Oxopimeloyl-CoA + CoA <=> Glutaryl-CoA + Acetyl-CoA (R05586, EC 2.3.1.16). Catalysed by acetyl-CoA acyltransferase: HMPREF0772_10274.
- Urea <=> HCO3- + Ammonia. Urea + 2 H2O <=> HCO3- + 2 Ammonia (R13420, EC 3.5.1.5). Catalysed by urease subunit alpha: ureC (HMPREF0772_10908); urease subunit beta: ureB (HMPREF0772_10909); urease subunit gamma: ureA (HMPREF0772_10910).
- Ammonia <=> L-Glutamine. ATP + L-Glutamate + Ammonia <=> ADP + Orthophosphate + L-Glutamine (R00253, EC 6.3.1.2). Catalysed by glutamine synthetase: glnA (HMPREF0772_11917).
- 3'-Phosphoadenylyl sulfate <=> Adenylyl sulfate. 3'-Phosphoadenylyl sulfate + H2O <=> Adenylyl sulfate + Orthophosphate (R00508, EC 3.1.3.7). Catalysed by bifunctional oligoribonuclease and PAP phosphatase NrnA: HMPREF0772_11448.
- O-Succinyl-L-homoserine + Hydrogen sulfide <=> L-Homocysteine + Succinate (R01288, EC 2.5.1.48). Catalysed by cystathionine gamma-synthase: HMPREF0772_10135.
- Carbamoyl phosphate <=> Ammonia + CO2. ATP + Ammonia + HCO3- <=> ADP + Carbamoyl phosphate + H2O (R00150, EC 2.7.2.2). Catalysed by carbamate kinase: HMPREF0772_10556, arcC (HMPREF0772_12064).
- D-Glucose 1-phosphate <=> UDP-glucose. UTP + D-Glucose 1-phosphate <=> Diphosphate + UDP-glucose (R00289, EC 2.7.7.9). Catalysed by UTP--glucose-1-phosphate uridylyltransferase: galU (HMPREF0772_10697).
- (R)-Lactate <=> Pyruvate. (R)-Lactate + NAD+ <=> Pyruvate + NADH + H+ (R00704, EC 1.1.1.28). Catalysed by D-lactate dehydrogenase: HMPREF0772_10630, pdxB (HMPREF0772_10669).
- Ethanol <=> Acetaldehyde. Ethanol + NAD+ <=> Acetaldehyde + NADH + H+ (R00754, EC 1.1.1.1). Catalysed by acetaldehyde dehydrogenase / alcohol dehydrogenase: HMPREF0772_10350; alcohol dehydrogenase, propanol-preferring: HMPREF0772_12581.
- D-Fructose 1-phosphate <=> Glycerone phosphate. D-Fructose 1-phosphate <=> Glycerone phosphate + D-Glyceraldehyde (R02568, EC 4.1.2.13). Catalysed by fructose-bisphosphate aldolase, class I: HMPREF0772_10586; fructose-bisphosphate aldolase, class II: fba.
- alpha-D-Glucose <=> beta-D-Glucose (R01602, EC 5.1.3.3). Catalysed by aldose 1-epimerase: HMPREF0772_10856.
- beta-D-Glucose <=> beta-D-Glucose 6-phosphate. ATP + beta-D-Glucose <=> ADP + beta-D-Glucose 6-phosphate (R01600, EC 2.7.1.2). Catalysed by glucokinase: HMPREF0772_11594.
- alpha-D-Glucose <=> alpha-D-Glucose 6-phosphate. ATP + alpha-D-Glucose <=> ADP + alpha-D-Glucose 6-phosphate (R01786, EC 2.7.1.2). Catalysed by glucokinase: HMPREF0772_11594.
- D-Glucose 1-phosphate <=> alpha-D-Glucose 6-phosphate (R00959, EC 5.4.2.2). Catalysed by phosphoglucomutase: HMPREF0772_10700.
- Butanal <=> Butanoyl-CoA. Butanal + CoA + NAD+ <=> Butanoyl-CoA + NADH + H+ (R01172, EC 1.2.1.10). Catalysed by acetaldehyde dehydrogenase / alcohol dehydrogenase: HMPREF0772_10350.
- Benzoyl phosphate <=> Benzoate. Benzoyl phosphate + H2O <=> Benzoate + Orthophosphate (R01421, EC 3.6.1.7). Catalysed by acylphosphatase: HMPREF0772_11805.
- L-Homoserine <=> O-Phospho-L-homoserine. ATP + L-Homoserine <=> ADP + O-Phospho-L-homoserine (R01771, EC 2.7.1.39). Catalysed by homoserine kinase: thrB (HMPREF0772_11878).
- O-Phospho-L-homoserine <=> L-Threonine. O-Phospho-L-homoserine + H2O <=> L-Threonine + Orthophosphate (R01466, EC 4.2.3.1). Catalysed by threonine synthase: thrC (HMPREF0772_11879).
- L-Threonine <=> Glycine. L-Threonine <=> Glycine + Acetaldehyde (R00751, EC 4.1.2.48). Catalysed by threonine aldolase: HMPREF0772_11893.
- L-Homoserine <=> L-Aspartate 4-semialdehyde. L-Homoserine + NAD+ <=> L-Aspartate 4-semialdehyde + NADH + H+ (R01773, EC 1.1.1.3). Catalysed by homoserine dehydrogenase: HMPREF0772_11880.
- L-Homoserine <=> L-Aspartate 4-semialdehyde. L-Homoserine + NADP+ <=> L-Aspartate 4-semialdehyde + NADPH + H+ (R01775, EC 1.1.1.3). Catalysed by homoserine dehydrogenase: HMPREF0772_11880.
- L-Homoserine <=> O-Succinyl-L-homoserine. Succinyl-CoA + L-Homoserine <=> CoA + O-Succinyl-L-homoserine (R01777, EC 2.3.1.46). Catalysed by homoserine O-acetyltransferase/O-succinyltransferase: HMPREF0772_10456.
- (S)-Lactate <=> Pyruvate. (S)-Lactate + NAD+ <=> Pyruvate + NADH + H+ (R00703, EC 1.1.1.27). Catalysed by L-lactate dehydrogenase: HMPREF0772_10263, HMPREF0772_10590.
- (S)-Lactate <=> (S)-Malate. (S)-Malate <=> (S)-Lactate + CO2 (R11074, EC 4.1.1.101). Catalysed by malolactic enzyme: HMPREF0772_12411.
- N-Succinyl-LL-2,6-diaminoheptanedioate <=> LL-2,6-Diaminoheptanedioate. N-Succinyl-LL-2,6-diaminoheptanedioate + H2O <=> Succinate + LL-2,6-Diaminoheptanedioate (R02734, EC 3.5.1.18). Catalysed by succinyl-diaminopimelate desuccinylase: HMPREF0772_11176, HMPREF0772_11401.
- meso-2,6-Diaminoheptanedioate <=> L-Lysine. meso-2,6-Diaminoheptanedioate <=> L-Lysine + CO2 (R00451, EC 4.1.1.20). Catalysed by diaminopimelate decarboxylase: lysA (HMPREF0772_11809).
- D-Fructose <=> D-Fructose 1-phosphate. Protein N(pi)-phospho-L-histidine + D-Fructose <=> Protein histidine + D-Fructose 1-phosphate (R03232, EC 2.7.1.202). Catalysed by fructose PTS system EIIBC or EIIC component: HMPREF0772_12487.
- 7-Methyl-3-oxo-6-octenoyl-CoA <=> 5-Methylhex-4-enoyl-CoA + Acetyl-CoA. 7-Methyl-3-oxo-6-octenoyl-CoA + CoA <=> 5-Methylhex-4-enoyl-CoA + Acetyl-CoA (R08091, EC 2.3.1.16). Catalysed by acetyl-CoA acyltransferase: HMPREF0772_10274.
- 5-Methyl-3-oxo-4-hexenoyl-CoA <=> 3-Methylcrotonyl-CoA. 5-Methyl-3-oxo-4-hexenoyl-CoA + CoA <=> 3-Methylcrotonyl-CoA + Acetyl-CoA (R08095, EC 2.3.1.16). Catalysed by acetyl-CoA acyltransferase: HMPREF0772_10274.
- 2,3,4,5-Tetrahydrodipicolinate <=> (2S,4S)-4-Hydroxy-2,3,4,5-tetrahydrodipicolinate. 2,3,4,5-Tetrahydrodipicolinate + NAD+ + H2O <=> (2S,4S)-4-Hydroxy-2,3,4,5-tetrahydrodipicolinate + NADH + H+ (R04198, EC 1.17.1.8). Catalysed by 4-hydroxy-tetrahydrodipicolinate reductase: dapB (HMPREF0772_11813).
- 2,3,4,5-Tetrahydrodipicolinate <=> (2S,4S)-4-Hydroxy-2,3,4,5-tetrahydrodipicolinate. 2,3,4,5-Tetrahydrodipicolinate + NADP+ + H2O <=> (2S,4S)-4-Hydroxy-2,3,4,5-tetrahydrodipicolinate + NADPH + H+ (R04199, EC 1.17.1.8). Catalysed by 4-hydroxy-tetrahydrodipicolinate reductase: dapB.
- 3-Sulfocatechol <=> 2-Hydroxymuconate. 3-Sulfocatechol + Oxygen + H2O <=> 2-Hydroxymuconate + Sulfite (R07795, EC 1.13.11.2). Catalysed by catechol 2,3-dioxygenase: HMPREF0772_10671, HMPREF0772_12037.
- Chloroacetaldehyde <=> Chloroacetic acid. Chloroacetaldehyde + NAD+ + H2O <=> Chloroacetic acid + NADH + H+ (R05286, EC 1.2.1.3). Catalysed by aldehyde dehydrogenase (NAD+): HMPREF0772_10331, HMPREF0772_11068.
- trans-3-Chloro-2-propene-1-ol <=> trans-3-Chloroallyl aldehyde. trans-3-Chloro-2-propene-1-ol + NAD+ <=> trans-3-Chloroallyl aldehyde + NADH + H+ (R05233, EC 1.1.1.1). Catalysed by acetaldehyde dehydrogenase / alcohol dehydrogenase: HMPREF0772_10350; alcohol dehydrogenase, propanol-preferring: HMPREF0772_12581.
- trans-3-Chloroallyl aldehyde <=> trans-3-Chloroacrylic acid. trans-3-Chloroallyl aldehyde + H2O <=> trans-3-Chloroacrylic acid + 2 H+ (R05237, EC 1.2.1.3). Catalysed by aldehyde dehydrogenase (NAD+): HMPREF0772_10331, HMPREF0772_11068.
- cis-3-Chloro-2-propene-1-ol <=> cis-3-Chloroallyl aldehyde. cis-3-Chloro-2-propene-1-ol + NAD+ <=> cis-3-Chloroallyl aldehyde + NADH + H+ (R05234, EC 1.1.1.1). Catalysed by acetaldehyde dehydrogenase / alcohol dehydrogenase: HMPREF0772_10350; alcohol dehydrogenase, propanol-preferring: HMPREF0772_12581.
- cis-3-Chloroallyl aldehyde <=> cis-3-Chloroacrylic acid. cis-3-Chloroallyl aldehyde + H2O <=> cis-3-Chloroacrylic acid + 2 H+ (R05238, EC 1.2.1.3). Catalysed by aldehyde dehydrogenase (NAD+): HMPREF0772_10331, HMPREF0772_11068.
- 3-Vinylcatechol <=> 2-Hydroxy-6-oxoocta-2,4,7-trienoate. 3-Vinylcatechol + Oxygen <=> 2-Hydroxy-6-oxoocta-2,4,7-trienoate (R05404, EC 1.13.11.2). Catalysed by catechol 2,3-dioxygenase: HMPREF0772_10671, HMPREF0772_12037.
- Benzoylacetyl-CoA <=> Benzoyl-CoA. Benzoylacetyl-CoA + CoA <=> Benzoyl-CoA + Acetyl-CoA (R05506, EC 2.3.1.16). Catalysed by acetyl-CoA acyltransferase: HMPREF0772_10274.
- 4-Chlorocatechol <=> 5-Chloro-2-hydroxymuconic semialdehyde. 4-Chlorocatechol + Oxygen <=> 5-Chloro-2-hydroxymuconic semialdehyde (R05406, EC 1.13.11.2). Catalysed by catechol 2,3-dioxygenase: HMPREF0772_10671, HMPREF0772_12037.
- Lactoyl-CoA <=> (S)-Lactate. Lactoyl-CoA + Acetate <=> (S)-Lactate + Acetyl-CoA (R05508, EC 2.8.3.1). Catalysed by propionate CoA-transferase: HMPREF0772_10270.
- 1-Hydroxymethylnaphthalene <=> 1-Naphthaldehyde. 1-Hydroxymethylnaphthalene + NAD+ <=> 1-Naphthaldehyde + NADH + H+ (R06917, EC 1.1.1.1). Catalysed by acetaldehyde dehydrogenase / alcohol dehydrogenase: HMPREF0772_10350; alcohol dehydrogenase, propanol-preferring: HMPREF0772_12581.
- (2-Naphthyl)methanol <=> 2-Naphthaldehyde. (2-Naphthyl)methanol + NAD+ <=> 2-Naphthaldehyde + NADH + H+ (R06927, EC 1.1.1.1). Catalysed by acetaldehyde dehydrogenase / alcohol dehydrogenase: HMPREF0772_10350; alcohol dehydrogenase, propanol-preferring: HMPREF0772_12581.
- (R)-Lactate <=> Methylglyoxal. (R)-Lactate <=> Methylglyoxal + H2O (R09796, EC 4.2.1.130). Catalysed by D-lactate dehydratase / protein deglycase: HMPREF0772_12638.
- Methanesulfonic acid <=> Sulfite. Methanesulfonic acid + Reduced FMN + Oxygen <=> FMN + Sulfite + H2O + Formaldehyde (R10206, EC 1.14.14.34, 1.14.14.5). Catalysed by FMN reductase: HMPREF0772_10155.
- 3,24-Dioxocholest-4-en-26-oyl-CoA <=> 3-Oxochol-4-en-24-oyl-CoA. 3,24-Dioxocholest-4-en-26-oyl-CoA + CoA <=> 3-Oxochol-4-en-24-oyl-CoA + Propanoyl-CoA (R13467, EC 2.3.1.16). Catalysed by acetyl-CoA acyltransferase: HMPREF0772_10274.
- 3,22-Dioxochol-4-en-24-oyl-CoA <=> 3-Oxopregnene-20-carboxyl-CoA. 3,22-Dioxochol-4-en-24-oyl-CoA + CoA <=> 3-Oxopregnene-20-carboxyl-CoA + Acetyl-CoA (R13471, EC 2.3.1.16). Catalysed by acetyl-CoA acyltransferase: HMPREF0772_10274.
- 3-[(3aS,4S,5R,7aS)-5-Hydroxy-7a-methyl-1-oxooctahydro-1H-inden-4-yl]-3-oxopropanoyl-CoA <=> (3aS,4S,5R,7aS)-5-Hydroxy-7a-methyl-1-oxooctahydro-1H-indene-4-carboxyl-CoA + Acetyl-CoA. 3-[(3aS,4S,5R,7aS)-5-Hydroxy-7a-methyl-1-oxooctahydro-1H-inden-4-yl]-3-oxopropanoyl-CoA + CoA <=> (3aS,4S,5R,7aS)-5-Hydroxy-7a-methyl-1-oxooctahydro-1H-indene-4-carboxyl-CoA + Acetyl-CoA (R13479, EC 2.3.1.16). Catalysed by acetyl-CoA acyltransferase: HMPREF0772_10274.
- 9-Carboxy-6-methyl-3,7-dioxononanoyl-CoA <=> 7-Carboxy-4-methyl-5-oxoheptanoyl-CoA. 9-Carboxy-6-methyl-3,7-dioxononanoyl-CoA + CoA <=> 7-Carboxy-4-methyl-5-oxoheptanoyl-CoA + Acetyl-CoA (R13483, EC 2.3.1.16). Catalysed by acetyl-CoA acyltransferase: HMPREF0772_10274.

Modules complete in this genome:
- Formaldehyde assimilation, ribulose monophosphate pathway (M00345)
- Pentose phosphate pathway (Pentose phosphate cycle) (M00004)
- Pentose phosphate pathway, oxidative phase, glucose-6P => ribulose-5P (M00006)
- Pentose phosphate pathway, non-oxidative phase, fructose-6P => ribose-5P (M00007)
- Phosphate acetyltransferase-acetate kinase pathway, acetyl-CoA => acetate (M00579)
- Pentose phosphate pathway, archaea, fructose-6P => ribose-5P (M00580)
